# Flagellar assembly - Alteromonas sp. Mex14
KEGG pathway altm02040
Organism: Alteromonas sp. Mex14 (Prokaryotes > Bacteria > other Gammaproteobacteria > Alteromonas)
Derived from the reference map by orthology, which does not show that the pathway is active here.
Only part of this genome's gene assignments is listed here.
Class: Cellular Processes > Cell motility

[Genes]
  BM527_04710: flagellin [K02406]
  BM527_04920: flagellar assembly protein FliH [K02411]
  fliI (BM527_04925): flagellum-specific ATP synthase [K02412; EC 7.4.2.8]
  motB (BM527_12350): chemotaxis protein MotB [K02557]
